A KEGG organism pathway
Organism: Listeria monocytogenes M7 (serotype 4a) (Prokaryotes > Bacteria > Bacilli > Listeria)
Genes are placed on KEGG's reference pathway by orthology. The organism may not use every step.

## Reaction sequence 1
1. D-Fructose 6-phosphate => D-Glucosamine 6-phosphate. L-Glutamine + D-Fructose 6-phosphate <=> L-Glutamate + D-Glucosamine 6-phosphate (R00768, EC 2.6.1.16). Catalysed by glutamine---fructose-6-phosphate transaminase (isomerizing): glmS (LMM7_0763).
2. D-Glucosamine 6-phosphate => alpha-D-Glucosamine 1-phosphate. alpha-D-Glucosamine 1-phosphate <=> D-Glucosamine 6-phosphate (R02060, EC 5.4.2.10). Catalysed by phosphoglucosamine mutase: glmM (LMM7_2220).
3. alpha-D-Glucosamine 1-phosphate => N-Acetyl-alpha-D-glucosamine 1-phosphate. Acetyl-CoA + alpha-D-Glucosamine 1-phosphate <=> CoA + N-Acetyl-alpha-D-glucosamine 1-phosphate (R05332, EC 2.3.1.157). Catalysed by bifunctional UDP-N-acetylglucosamine pyrophosphorylase / glucosamine-1-phosphate N-acetyltransferase: glmU (LMM7_0219).
4. N-Acetyl-alpha-D-glucosamine 1-phosphate => UDP-N-acetyl-alpha-D-glucosamine. UTP + N-Acetyl-alpha-D-glucosamine 1-phosphate <=> Diphosphate + UDP-N-acetyl-alpha-D-glucosamine (R00416, EC 2.7.7.23). Catalysed by bifunctional UDP-N-acetylglucosamine pyrophosphorylase / glucosamine-1-phosphate N-acetyltransferase: glmU.
5. UDP-N-acetyl-alpha-D-glucosamine => UDP-N-acetyl-3-(1-carboxyvinyl)-D-glucosamine. Phosphoenolpyruvate + UDP-N-acetyl-alpha-D-glucosamine <=> UDP-N-acetyl-3-(1-carboxyvinyl)-D-glucosamine + Orthophosphate (R00660, EC 2.5.1.7). Catalysed by UDP-N-acetylglucosamine 1-carboxyvinyltransferase: murA (LMM7_2568), murA (LMM7_2594).
6. UDP-N-acetyl-3-(1-carboxyvinyl)-D-glucosamine => UDP-N-acetylmuramate. UDP-N-acetylmuramate + NAD+ <=> UDP-N-acetyl-3-(1-carboxyvinyl)-D-glucosamine + NADH + H+ (R03191, EC 1.3.1.98). Catalysed by UDP-N-acetylmuramate dehydrogenase: murB (LMM7_1507). Alternatively: UDP-N-acetylmuramate + NADP+ <=> UDP-N-acetyl-3-(1-carboxyvinyl)-D-glucosamine + NADPH + H+ (R03192, EC 1.3.1.98). Catalysed by UDP-N-acetylmuramate dehydrogenase: murB.

## Reaction sequence 2
1. alpha-D-Glucose => alpha-D-Glucose 6-phosphate. ATP + alpha-D-Glucose <=> ADP + alpha-D-Glucose 6-phosphate (R01786, EC 2.7.1.2). Catalysed by glucokinase: glk (LMM7_1424).
2. alpha-D-Glucose 6-phosphate => D-Glucose 1-phosphate. D-Glucose 1-phosphate <=> alpha-D-Glucose 6-phosphate (R00959, EC 5.4.2.2). Catalysed by phosphoglucomutase: pgm (LMM7_2517).
3. D-Glucose 1-phosphate => UDP-glucose. UTP + D-Glucose 1-phosphate <=> Diphosphate + UDP-glucose (R00289, EC 2.7.7.9). Catalysed by UTP--glucose-1-phosphate uridylyltransferase: galU (LMM7_1108).

## Reaction sequence 3 (genes listed for only part of it)
1. D-Fructose 6-phosphate <=> D-Mannose 6-phosphate. D-Mannose 6-phosphate <=> D-Fructose 6-phosphate (R00772, EC 5.3.1.8). Catalysed by mannose-6-phosphate isomerase: manA (LMM7_2212).
2. D-Mannose 6-phosphate <=> D-Mannose 1-phosphate (R01818, EC 5.4.2.8). Catalysed by phosphomannomutase: cpsG (LMM7_0896).
3. D-Mannose 1-phosphate => GDP-mannose. Reaction R00885. No gene is listed for this step.

## Further reactions
  N-Acetylmuramic acid 6-phosphate => N-Acetylmuramate. N-Acetylmuramic acid 6-phosphate + H2O <=> N-Acetylmuramate + Orthophosphate (R11785, EC 3.1.3.105). Catalysed by N-acetyl-D-muramate 6-phosphate phosphatase: LMM7_2841.
  UDP-N-acetyl-alpha-D-glucosamine <=> UDP-N-acetyl-D-mannosamine (R00420, EC 5.1.3.14). Catalysed by UDP-N-acetylglucosamine 2-epimerase (non-hydrolysing): rffE (LMM7_2580).
  UDP-glucose <=> UDP-alpha-D-galactose (R00291, EC 5.1.3.2). Catalysed by UDP-glucose 4-epimerase: galE (LMM7_2519).
  alpha-D-Glucose 6-phosphate <=> D-Fructose 6-phosphate (R13199, EC 5.3.1.9). Catalysed by glucose-6-phosphate isomerase: pgi (LMM7_2411).
  D-Fructose => D-Fructose 6-phosphate. ATP + D-Fructose <=> ADP + D-Fructose 6-phosphate (R00760, EC 2.7.1.4). Catalysed by fructokinase: mak (LMM7_0845).

Name of this pathway: Biosynthesis of nucleotide sugars - Listeria monocytogenes M7 (serotype 4a)
KEGG pathway lmq01250
Class: Pathway map

## Modules complete in this genome
  UDP-Glc biosynthesis, Glc => UDP-Glc (M00549)
  UDP-GlcNAc biosynthesis, prokaryotes, Fru-6P => UDP-GlcNAc (M00909)
  UDP-MurNAc biosynthesis, Fru-6P => UDP-MurNAc (M00995)
